Pathway: Riboflavin metabolism - Escherichia coli O104:H4 2009EL-2050 (EAEC)
KEGG pathway esm00740
Organism: Escherichia coli O104:H4 2009EL-2050 (EAEC) (Prokaryotes > Bacteria > Enterobacteria > Escherichia)
Derived from the reference map by orthology, which does not show that the pathway is active here.
Class: Metabolism > Metabolism of cofactors and vitamins

[Riboflavin biosynthesis, plants and bacteria, GTP => riboflavin/FMN/FAD (module M00125, complete in this genome)]
Step 1: GTP => 2,5-Diamino-6-(5-phospho-D-ribosylamino)pyrimidin-4(3H)-one. GTP + 4 H2O <=> Formate + 2,5-Diamino-6-(5-phospho-D-ribosylamino)pyrimidin-4(3H)-one + 2 Orthophosphate (R00425, EC 3.5.4.25). Catalysed by GTP cyclohydrolase II: ribA (O3M_13930).
Step 2: 2,5-Diamino-6-(5-phospho-D-ribosylamino)pyrimidin-4(3H)-one => 5-Amino-6-(5'-phosphoribosylamino)uracil. 2,5-Diamino-6-(5-phospho-D-ribosylamino)pyrimidin-4(3H)-one + H2O <=> 5-Amino-6-(5'-phosphoribosylamino)uracil + Ammonia (R03459, EC 3.5.4.26). Catalysed by diaminohydroxyphosphoribosylaminopyrimidine deaminase / 5-amino-6-(5-phosphoribosylamino)uracil reductase: ribD (O3M_19420).
Step 3: 5-Amino-6-(5'-phosphoribosylamino)uracil => 5-Amino-6-(5'-phospho-D-ribitylamino)uracil. 5-Amino-6-(5'-phospho-D-ribitylamino)uracil + NADP+ <=> 5-Amino-6-(5'-phosphoribosylamino)uracil + NADPH + H+ (R03458, EC 1.1.1.193). Catalysed by diaminohydroxyphosphoribosylaminopyrimidine deaminase / 5-amino-6-(5-phosphoribosylamino)uracil reductase: ribD.
Step 4: 5-Amino-6-(5'-phospho-D-ribitylamino)uracil => 5-Amino-6-(1-D-ribitylamino)uracil. 5-Amino-6-(5'-phospho-D-ribitylamino)uracil + H2O <=> 5-Amino-6-(1-D-ribitylamino)uracil + Orthophosphate (R07280, EC 3.1.3.104). Catalysed by FMN hydrolase / 5-amino-6-(5-phospho-D-ribitylamino)uracil phosphatase: O3M_17100; FMN hydrolase / 5-amino-6-(5-phospho-D-ribitylamino)uracil phosphatase: O3M_24725.
Step 5: New starting compound: D-Ribulose 5-phosphate => L-3,4-Dihydroxybutan-2-one 4-phosphate. D-Ribulose 5-phosphate <=> L-3,4-Dihydroxybutan-2-one 4-phosphate + Formate (R07281, EC 4.1.99.12). Catalysed by 3,4-dihydroxy 2-butanone 4-phosphate synthase: ribB (O3M_03775).
Step 6: 5-Amino-6-(1-D-ribitylamino)uracil + L-3,4-Dihydroxybutan-2-one 4-phosphate => 6,7-Dimethyl-8-(D-ribityl)lumazine. 5-Amino-6-(1-D-ribitylamino)uracil + L-3,4-Dihydroxybutan-2-one 4-phosphate <=> 6,7-Dimethyl-8-(D-ribityl)lumazine + 2 H2O + Orthophosphate (R04457, EC 2.5.1.78). Catalysed by 6,7-dimethyl-8-ribityllumazine synthase: ribH (O3M_19415).
Step 7: 6,7-Dimethyl-8-(D-ribityl)lumazine => Riboflavin. 2 6,7-Dimethyl-8-(D-ribityl)lumazine <=> Riboflavin + 5-Amino-6-(1-D-ribitylamino)uracil (R00066, EC 2.5.1.9). Catalysed by riboflavin synthase: O3M_11880.
Step 8: Riboflavin => FMN. ATP + Riboflavin <=> ADP + FMN (R00549, EC 2.7.1.26). Catalysed by riboflavin kinase / FMN adenylyltransferase: O3M_21325.
Step 9: FMN => FAD. ATP + FMN <=> Diphosphate + FAD (R00161, EC 2.7.7.2). Catalysed by riboflavin kinase / FMN adenylyltransferase: O3M_21325.

[Further reactions]
- FMN => Riboflavin. FMN + H2O <=> Riboflavin + Orthophosphate (R00548, EC 3.1.3.102, 3.1.3.2). Catalysed by 4-phytase / acid phosphatase: O3M_16415; acid phosphatase (class B): aphA (O3M_23495); FMN hydrolase / 5-amino-6-(5-phospho-D-ribitylamino)uracil phosphatase: O3M_17100; FMN hydrolase / 5-amino-6-(5-phospho-D-ribitylamino)uracil phosphatase: O3M_24725.
- Riboflavin => Reduced riboflavin. Reduced riboflavin + NADP+ <=> Riboflavin + NADPH + H+ (R05707, EC 1.5.1.41). Catalysed by NAD(P)H-flavin reductase: fre (O3M_24565).
- FMN => Reduced FMN. Reduced FMN + NAD+ <=> FMN + NADH + H+ (R05705, EC 1.5.1.41). Catalysed by NAD(P)H-flavin reductase: fre.
- Dimethylallyl phosphate + Reduced FMN => Prenylated FMNH2. Dimethylallyl phosphate + Reduced FMN <=> Prenylated FMNH2 + Orthophosphate (R11225, EC 2.5.1.129). Catalysed by flavin prenyltransferase: O3M_05880, O3M_07890.
- FMN => Reduced FMN. Reduced FMN + NADP+ <=> FMN + NADPH + H+ (R05706, EC 1.5.1.38). Catalysed by FMN reductase: O3M_16630.
- Riboflavin => Reduced riboflavin. Reduced riboflavin + NAD+ <=> Riboflavin + NADH + H+ (R09750, EC 1.5.1.41). Catalysed by NAD(P)H-flavin reductase: fre.
- Dimethylallyl diphosphate => Dimethylallyl phosphate. Dimethylallyl diphosphate + H2O <=> Dimethylallyl phosphate + Orthophosphate (R12896, EC 3.6.1.-). Catalysed by ADP-ribose diphosphatase: nudF (O3M_03810); phosphatase NudJ: O3M_14865.
- Prenol => Dimethylallyl phosphate. Prenol + ATP <=> Dimethylallyl phosphate + ADP (R12897, EC 2.7.1.-). Catalysed by hydroxyethylthiazole kinase: O3M_08890.

[Modules complete in this genome]
- Riboflavin biosynthesis, plants and bacteria, GTP => riboflavin/FMN/FAD (M00125)
